Ubiquinone and other terpenoid-quinone biosynthesis in Mycobacterium abscessus 3A 0119 R
Subsystem of AGORA2 Mycobacterium abscessus 3A 0119 R, a genome-scale metabolic model of Mycobacterium abscessus 3A 0119 R, version 2.01. It holds 19 reactions and 12 genes.
Reactions are grouped by the subsystem they have in other AGORA2 strains.

1. S-adenosylmethione:2-demthylmenaquinole methyltransferase (menaquinone 8) (AMMQLT8), EC 2.1.1.163
   2-Demethylmenaquinol 8 + S-Adenosyl-L-methionine → S-Adenosyl-L-homocysteine + H+ + Menaquinol 8  (cytoplasm)
   MetaNetX MNXR710

2. S-adenosylmethione:2-demthylmenaquinone methyltransferase (menaquinone 8) (AMMQT8r)
   2-Demethylmenaquinone 8 + S-Adenosyl-L-methionine ⇌ S-Adenosyl-L-homocysteine + H+ + Menaquinone 8  (cytoplasm)
   Genes: 1001721.3.4186.peg
   MetaNetX MNXR68360

3. Chorismate pyruvate lyase (CHRPL), EC 4.1.3.40
   chorismate → 4-hydroxybenzoate + Pyruvate  (cytoplasm)
   MetaNetX MNXR1161

4. Hydroxybenzoate octaprenyltransferase (HBZOPT), EC 2.5.1.39
   4-hydroxybenzoate + all-trans-Octaprenyl diphosphate → 3-Octaprenyl-4-hydroxybenzoate + Diphosphate  (cytoplasm)
   MetaNetX MNXR55621

5. Octaprenyl-hydroxybenzoate decarboxylase (OPHBDC), EC 4.1.1.-
   3-Octaprenyl-4-hydroxybenzoate + H+ → 2-Octaprenylphenol + CO2  (cytoplasm)
   Genes: 1001721.3.2810_6.peg
   MetaNetX MNXR3978

6. 2-Octaprenylphenol hydroxylase (anaerobic) (OPHHX3)
   2-Octaprenylphenol + 2 ATP + 3 H2O + NAD+ → 2-Octaprenyl-6-hydroxyphenol + 2 ADP + 3 H+ + NADH + 2 phosphate  (cytoplasm)
   MetaNetX MNXR3981

7. 2-octaprenyl-6-hydroxyphenol methylase (OHPHM), EC 2.1.1.222, 2.1.1.64
   2-Octaprenyl-6-hydroxyphenol + S-Adenosyl-L-methionine → 2-Octaprenyl-6-methoxyphenol + S-Adenosyl-L-homocysteine + H+  (cytoplasm)
   MetaNetX MNXR3953

8. 2-octaprenyl-6-methoxyphenol hydroxylase (anaerobic) (OMPHHX3), EC 1.14.13.-
   2-Octaprenyl-6-methoxyphenol + 2 ATP + 3 H2O + NAD+ → 2-Octaprenyl-6-methoxy-1,4-benzoquinol + 2 ADP + 3 H+ + NADH + 2 phosphate  (cytoplasm)

9. 2-Octaprenyl-6-methoxy-benzoquinol methylase (OMBZLM), EC 2.1.1.201
   2-Octaprenyl-6-methoxy-1,4-benzoquinol + S-Adenosyl-L-methionine → 2-Octaprenyl-3-methyl-6-methoxy- 1,4-benzoquinol + S-Adenosyl-L-homocysteine + H+  (cytoplasm)
   MetaNetX MNXR69584

10. 2-Octaprenyl-3-methyl-6-methoxy-1,4-benzoquinol hydroxylase (anaerobic) (OMMBLHX3), EC 1.14.13.-
   2-Octaprenyl-3-methyl-6-methoxy- 1,4-benzoquinol + 2 ATP + 3 H2O + NAD+ → 2-Octaprenyl-3-methyl-5-hydroxy-6-methoxy-1,4-benzoquinol + 2 ADP + 3 H+ + NADH + 2 phosphate  (cytoplasm)
   MetaNetX MNXR69587

11. 3-Dimethylubiquinonol 3-methyltransferase (DMQMT), EC 2.1.1.64
   2-Octaprenyl-3-methyl-5-hydroxy-6-methoxy-1,4-benzoquinol + S-Adenosyl-L-methionine → S-Adenosyl-L-homocysteine + H+ + Ubiquinol-8  (cytoplasm)
   MetaNetX MNXR1632

12. isochorismate synthase (ICHORS), EC 5.4.99.6
   chorismate ⇌ Isochorismate  (cytoplasm)
   Genes: 1001721.3.3671.peg
   MetaNetX MNXR3070

13. 2-succinyl-5-enolpyruvyl-6-hydroxy-3-cyclohexene-1-carboxylic-acid synthase (SEPHCHS), EC 2.2.1.9
   2-Oxoglutarate + H+ + Isochorismate → 2-Succinyl-5-enolpyruvyl-6-hydroxy-3-cyclohexene-1-carboxylate + CO2  (cytoplasm)
   Genes: 1001721.3.4189.peg
   MetaNetX MNXR57284

14. 2-succinyl-6-hydroxy-2,4-cyclohexadiene-1-carboxylate synthase (SHCHCS3), EC 4.2.99.20
   2-Succinyl-5-enolpyruvyl-6-hydroxy-3-cyclohexene-1-carboxylate → 2-Succinyl-6-hydroxy-2,4-cyclohexadiene-1-carboxylate + Pyruvate  (cytoplasm)
   Genes: 1001721.3.60.peg or 1001721.3.4190.peg
   MetaNetX MNXR57288

15. O-succinylbenzoate-CoA synthase (SUCBZS), EC 4.2.1.-
   2-Succinyl-6-hydroxy-2,4-cyclohexadiene-1-carboxylate → H2O + o-Succinylbenzoate  (cytoplasm)
   Genes: 1001721.3.4191.peg
   MetaNetX MNXR4945

16. o-succinylbenzoate-CoA ligase (SUCBZL), EC 6.2.1.26
   ATP + CoA + o-Succinylbenzoate → AMP + Diphosphate + O-Succinylbenzoyl-CoA  (cytoplasm)
   Genes: 1001721.3.4209.peg or 1001721.3.4898.peg
   MetaNetX MNXR4944

17. 1,4-dihydroxy-2-naphthoyl-CoA synthase (DHNAS)
   H+ + O-Succinylbenzoyl-CoA → 1,4-Dihydroxy-2-naphthoyl-CoA + H2O  (cytoplasm)
   Genes: HJ97_RS05435

18. naphthoate synthase (NPHS), EC 4.1.3.36
   O-Succinylbenzoyl-CoA → CoA + 1,4-Dihydroxy-2-naphthoate  (cytoplasm)
   Genes: 1001721.3.4201.peg
   MetaNetX MNXR3857

19. 1,4-dihydroxy-2-naphthoate octaprenyltransferase (DHNAOT)
   1,4-Dihydroxy-2-naphthoate + all-trans-Octaprenyl diphosphate → 2-Demethylmenaquinone 8 + CO2 + H+ + Diphosphate  (cytoplasm)
   Genes: 1001721.3.4215.peg